Path2Models BMID000000141530: Biosynthesis of ansamycins
Organism: Arthrobacter chlorophenolicus (strain A6 / ATCC 700700 / DSM 12829 / JCM 12360)
1 reaction and 3 genes.
The model assigns no subsystems; reactions are grouped by the KEGG pathway of their KEGG reaction, so a group may be only a fragment of its pathway. Arrows are two-way because the pipeline did not curate directions.

1. sedoheptulose-7-phosphate:D-glyceraldehyde-3-phosphate glycolaldehydetransferase (MNXR60191_i), EC 2.2.1.-, 2.2.1.1
   sedoheptulose 7-phosphate(2-) + 1-deoxy-1-imino-D-erythrose 4-phosphate <-> 3-amino-3-deoxy-D-fructose 6-phosphate + D-ribose 5-phosphate  (intracellular)
   Genes: Achl_0406 or Achl_0407 or Achl_1838